One subsystem of Lactobacillus johnsonii strain W1 (Tjmoutinho/Lactobacillus), a genome-scale metabolic model of Lactobacillus johnsonii: 6 reactions and 5 genes.
The model file names no subsystems; reactions are grouped by the subsystem or pathway that their identifiers have in BiGG, VMH, KEGG or MetaCyc, so a group may be only a fragment of its pathway.

1. ATP:thiamine diphosphotransferase, EC 2.7.6.2
   ATP + Thiamin ⇌ AMP + TPP + H+  (cytosol)
   Genes: 33959_._153_._peg_._1001

2. ATP:thiamin-phosphate phosphotransferase, EC 2.7.4.16
   ATP + H+ + Thiamine phosphate ⇌ ADP + TPP  (cytosol)
   Genes: 33959_._153_._peg_._16

3. Thiamin hydrolase, EC 3.5.99.2
   H2O + Thiamin → H+ + Toxopyrimidine + 4-Methyl-5--2-hydroxyethyl-thiazole  (cytosol)
   Genes: 33959_._153_._peg_._857

4. ATP:4-amino-5-hydroxymethyl-2-methylpyrimidine 5-phosphotransferase, EC 2.7.1.49
   ATP + Toxopyrimidine ⇌ ADP + H+ + 4-Amino-5-phosphomethyl-2-methylpyrimidine  (cytosol)
   Genes: 33959_._153_._peg_._1191

5. ATP:4-amino-2-methyl-5-phosphomethylpyrimidine phosphotransferase, EC 2.7.4.7
   ATP + H+ + 4-Amino-5-phosphomethyl-2-methylpyrimidine ⇌ ADP + 4-Amino-2-methyl-5-diphosphomethylpyrimidine  (cytosol)
   Genes: 33959_._153_._peg_._1191

6. 1-Deoxy-D-xylulose-5-phosphate pyruvate-lyase (carboxylating), EC 2.2.1.7
   Pyruvate + H+ + Glyceraldehyde3-phosphate → CO2 + 1-deoxy-D-xylulose5-phosphate  (cytosol)
   Genes: 33959_._153_._peg_._591

Subsystem: Thiamine metabolism